A KEGG organism pathway
Organism: Sphingopyxis sp. BSN-002 (Prokaryotes > Bacteria > Alphaproteobacteria > Sphingopyxis)
Derived from the reference map by orthology, which does not show that the pathway is active here.

## Reaction sequence 1
1. Pyruvate => (S)-2-Acetolactate. (S)-2-Acetolactate + CO2 <=> 2 Pyruvate (R00226, EC 2.2.1.6). Catalysed by acetolactate synthase I/II/III large subunit: L7H23_04580, L7H23_05245; acetolactate synthase I/III small subunit: ilvN (L7H23_04590).
2. (S)-2-Acetolactate <=> 3-Hydroxy-3-methyl-2-oxobutanoic acid (R05071, EC 1.1.1.86). Catalysed by ketol-acid reductoisomerase: ilvC (L7H23_04600).
3. 3-Hydroxy-3-methyl-2-oxobutanoic acid <=> (R)-2,3-Dihydroxy-3-methylbutanoate. (R)-2,3-Dihydroxy-3-methylbutanoate + NADP+ <=> 3-Hydroxy-3-methyl-2-oxobutanoic acid + NADPH + H+ (R04440, EC 1.1.1.86). Catalysed by ketol-acid reductoisomerase: ilvC.
  Alternative to steps 2-3: (S)-2-Acetolactate => (R)-2,3-Dihydroxy-3-methylbutanoate. (R)-2,3-Dihydroxy-3-methylbutanoate + NADP+ <=> (S)-2-Acetolactate + NADPH + H+ (R04439, EC 1.1.1.86). Catalysed by ketol-acid reductoisomerase: ilvC.
4. (R)-2,3-Dihydroxy-3-methylbutanoate => 3-Methyl-2-oxobutanoic acid. (R)-2,3-Dihydroxy-3-methylbutanoate <=> 3-Methyl-2-oxobutanoic acid + H2O (R04441, EC 4.2.1.9). Catalysed by dihydroxy-acid dehydratase: ilvD (L7H23_02635).
5. 3-Methyl-2-oxobutanoic acid => L-Valine. L-Valine + 2-Oxoglutarate <=> 3-Methyl-2-oxobutanoic acid + L-Glutamate (R01214, EC 2.6.1.42). Catalysed by branched-chain amino acid aminotransferase: L7H23_02295, L7H23_06980.
6. New starting compound: 2-Oxobutanoate => (S)-2-Aceto-2-hydroxybutanoate. Pyruvate + 2-Oxobutanoate <=> (S)-2-Aceto-2-hydroxybutanoate + CO2 (R08648, EC 2.2.1.6). Catalysed by acetolactate synthase I/II/III large subunit: L7H23_04580, L7H23_05245; acetolactate synthase I/III small subunit: ilvN.
7. (S)-2-Aceto-2-hydroxybutanoate <=> (R)-3-Hydroxy-3-methyl-2-oxopentanoate (R05069, EC 1.1.1.86). Catalysed by ketol-acid reductoisomerase: ilvC.
8. (R)-3-Hydroxy-3-methyl-2-oxopentanoate <=> (R)-2,3-Dihydroxy-3-methylpentanoate. (R)-2,3-Dihydroxy-3-methylpentanoate + NADP+ <=> (R)-3-Hydroxy-3-methyl-2-oxopentanoate + NADPH + H+ (R05068, EC 1.1.1.86). Catalysed by ketol-acid reductoisomerase: ilvC.
9. (R)-2,3-Dihydroxy-3-methylpentanoate => (S)-3-Methyl-2-oxopentanoic acid. (R)-2,3-Dihydroxy-3-methylpentanoate <=> (S)-3-Methyl-2-oxopentanoic acid + H2O (R05070, EC 4.2.1.9). Catalysed by dihydroxy-acid dehydratase: ilvD.
10. (S)-3-Methyl-2-oxopentanoic acid => L-Isoleucine. L-Isoleucine + 2-Oxoglutarate <=> (S)-3-Methyl-2-oxopentanoic acid + L-Glutamate (R02199, EC 2.6.1.42). Catalysed by branched-chain amino acid aminotransferase: L7H23_02295, L7H23_06980.

## Reaction sequence 2
1. 3-Methyl-2-oxobutanoic acid + Acetyl-CoA => alpha-Isopropylmalate. alpha-Isopropylmalate + CoA <=> Acetyl-CoA + 3-Methyl-2-oxobutanoic acid + H2O (R01213, EC 2.3.3.13). Catalysed by 2-isopropylmalate synthase: leuA (L7H23_04655).
2. alpha-Isopropylmalate <=> (2R,3S)-3-Isopropylmalate. alpha-Isopropylmalate <=> 2-Isopropylmaleate + H2O (R03968, EC 4.2.1.33). Catalysed by 3-isopropylmalate/(R)-2-methylmalate dehydratase large subunit: leuC (L7H23_05670), leuC (L7H23_14075); 3-isopropylmalate/(R)-2-methylmalate dehydratase small subunit: leuD (L7H23_05665), leuD (L7H23_14070). Then: (2R,3S)-3-Isopropylmalate <=> 2-Isopropylmaleate + H2O (R04001, EC 4.2.1.33). Catalysed by 3-isopropylmalate/(R)-2-methylmalate dehydratase large subunit: leuC; 3-isopropylmalate/(R)-2-methylmalate dehydratase small subunit: leuD.
3. (2R,3S)-3-Isopropylmalate => 4-Methyl-2-oxopentanoate. (2R,3S)-3-Isopropylmalate + NAD+ <=> (2S)-2-Isopropyl-3-oxosuccinate + NADH + H+ (R04426, EC 1.1.1.85). Catalysed by 3-isopropylmalate dehydrogenase: leuB (L7H23_01780). Then: 4-Methyl-2-oxopentanoate + CO2 <=> (2S)-2-Isopropyl-3-oxosuccinate (R01652). Non-enzymatic.

## Reaction sequence 3 (genes listed for only part of it)
1. Pyruvate => (R)-2-Methylmalate. Reaction R07399. No gene is listed for this step.
2. (R)-2-Methylmalate => 2-Methylmaleate. (R)-2-Methylmalate <=> 2-Methylmaleate + H2O (R03896, EC 4.2.1.35). Catalysed by 3-isopropylmalate/(R)-2-methylmalate dehydratase large subunit: leuC; 3-isopropylmalate/(R)-2-methylmalate dehydratase small subunit: leuD.
3. 2-Methylmaleate => D-erythro-3-Methylmalate. 2-Methylmaleate + H2O <=> D-erythro-3-Methylmalate (R03898, EC 4.2.1.35). Catalysed by 3-isopropylmalate/(R)-2-methylmalate dehydratase large subunit: leuC; 3-isopropylmalate/(R)-2-methylmalate dehydratase small subunit: leuD.
4. D-erythro-3-Methylmalate => 2-Oxobutanoate. 2-Oxobutanoate + CO2 + NADH + H+ <=> D-erythro-3-Methylmalate + NAD+ (R00994, EC 1.1.1.85). Catalysed by 3-isopropylmalate dehydrogenase: leuB.

## Further reactions
  L-Threonine => 2-Oxobutanoate. L-Threonine <=> 2-Oxobutanoate + Ammonia (R00996, EC 4.3.1.19). Catalysed by threonine dehydratase: L7H23_02555, L7H23_14975.
  3-Methyl-2-oxobutanoic acid => L-Valine. L-Valine + H2O + NAD+ <=> 3-Methyl-2-oxobutanoic acid + Ammonia + NADH + H+ (R01434, EC 1.4.1.9). Catalysed by leucine dehydrogenase: L7H23_04790, L7H23_12610.
  (S)-3-Methyl-2-oxopentanoic acid => L-Isoleucine. L-Isoleucine + NAD+ + H2O <=> (S)-3-Methyl-2-oxopentanoic acid + Ammonia + NADH + H+ (R02196, EC 1.4.1.9). Catalysed by leucine dehydrogenase: L7H23_04790, L7H23_12610.
  L-Leucine <=> 4-Methyl-2-oxopentanoate. L-Leucine + H2O + NAD+ <=> 4-Methyl-2-oxopentanoate + Ammonia + NADH + H+ (R01088, EC 1.4.1.9). Catalysed by leucine dehydrogenase: L7H23_04790, L7H23_12610.
  L-Leucine <=> 4-Methyl-2-oxopentanoate. L-Leucine + 2-Oxoglutarate <=> 4-Methyl-2-oxopentanoate + L-Glutamate (R01090, EC 2.6.1.42). Catalysed by branched-chain amino acid aminotransferase: L7H23_02295, L7H23_06980.

Name of this pathway: Valine, leucine and isoleucine biosynthesis - Sphingopyxis sp. BSN-002
KEGG pathway spbs00290
Class: Metabolism > Amino acid metabolism

## Modules complete in this genome
  Valine/isoleucine biosynthesis, pyruvate => valine / 2-oxobutanoate => isoleucine (M00019)
  Isoleucine biosynthesis, threonine => 2-oxobutanoate => isoleucine (M00570)
  Leucine biosynthesis, 2-oxoisovalerate => 2-oxoisocaproate (M00432)
